Lipopolysaccharide biosynthesis in Chlamydia psittaci 02DC15
Subsystem of Path2Models BMID000000142351, a genome-scale metabolic model of Chlamydia psittaci 02DC15. It holds 10 reactions and 9 genes.
The model assigns no subsystems; reactions are grouped by the KEGG pathway of their KEGG reaction, so a group may be only a fragment of its pathway. Arrows are two-way because the pipeline did not curate directions.

1. R05146, EC 2.3.1.-
   (KDO)2-(lauroyl)-lipid IVA + holo-[acyl-carrier protein] <=> a dodecanoyl-[acp] + (KDO)2-lipid IVA  (intracellular)
   Genes: CPS0B_0725

2. CMP-3-deoxy-D-manno-oct-2-ulosonate:(KDO)-lipid IVA 3-deoxy-D-manno-oct-2-ulosonate transferase, EC 2.4.99.13
   H(+) + CMP + (KDO)2-lipid IVA <=> (KDO)-lipid IVA + CMP-3-deoxy-D-manno-octulosonate  (intracellular)
   Genes: CPS0B_0659

3. CTP:3-deoxy-D-manno-octulosonate cytidylyltransferase, EC 2.7.7.38
   H(+) + diphosphate(3-) + CMP-3-deoxy-D-manno-octulosonate <=> CTP(3-) + 3-deoxy-D-manno-octulosonate  (intracellular)
   Genes: CPS0B_0641

4. CMP-3-deoxy-D-manno-oct-2-ulosonate:lipid IVA 3-deoxy-D-manno-oct-2-ulosonate transferase, EC 2.4.99.12
   H(+) + (KDO)-lipid IVA + CMP <=> lipid IVA(4-) + CMP-3-deoxy-D-manno-octulosonate  (intracellular)
   Genes: CPS0B_0659

5. ATP:2,3,2',3'-tetrakis(3-hydroxytetradecanoyl)-D-glucosaminyl-beta-D-1,6-glucosaminyl-alpha-phosphate 4-O'-phosphotransferase, EC 2.7.1.130
   H(+) + lipid IVA(4-) + ADP <=> lipid A disaccharide + ATP  (intracellular)
   Genes: CPS0B_0244

6. UDP-2,3-bis(3-hydroxytetradecanoyl)glucosamine:2,3-bis-(3-hydroxytetradecanoyl)-alpha-D-glucosaminyl-1-phosphate 2,3-bis(3-hydroxytetradecanoyl)-glucosaminyltransferase, EC 2.4.1.182
   H(+) + lipid A disaccharide + UDP <=> UDP-2,3-bis(3-hydroxytetradecanoyl)-D-glucosamine(2-) + lipid X(2-)  (intracellular)
   Genes: CPS0B_0848

7. (3R)-3-hydroxymyristoyl-[acyl-carrier protein]:UDP-3-O-[(3R)-3-hydroxymyristoyl]-alpha-D-glucosamine N-acetyltransferase, EC 2.3.1.191
   UDP-2,3-bis(3-hydroxytetradecanoyl)-D-glucosamine(2-) + holo-[acyl-carrier protein] <=> (3R)-3-Hydroxytetradecanoyl-[acyl-carrier protein] + UDP-3-O-[(3R)-3-hydroxytetradecanoyl]-D-glucosamine(1-)  (intracellular)
   Genes: CPS0B_0524

8. (R)-3-Hydroxytetradecanoly-[acyl-carrier-protein]:UDP-N-acetyl-glucosamine 3-O-(3-hydroxytetradecanoyl)transferase, EC 2.3.1.129
   UDP-3-O-[(3R)-3-hydroxytetradecanoyl]-N-acetyl-alpha-D-glucosamine + holo-[acyl-carrier protein] <=> (3R)-3-Hydroxytetradecanoyl-[acyl-carrier protein] + UDP-N-acetyl-alpha-D-glucosamine(2-)  (intracellular)
   Genes: CPS0B_0104

9. UDP-3-O-[(3R)-3-hydroxymyristoyl]-N-acetylglucosamine amidohydrolase, EC 3.5.1.108
   H2O + UDP-3-O-[(3R)-3-hydroxytetradecanoyl]-N-acetyl-alpha-D-glucosamine <=> UDP-3-O-[(3R)-3-hydroxytetradecanoyl]-D-glucosamine(1-) + acetate  (intracellular)
   Genes: CPS0B_0102

10. phosphoenolpyruvate:D-arabinose-5-phosphate C-(1-carboxyvinyl)transferase (phosphate-hydrolysing, 2-carboxy-2-oxoethyl-forming), EC 2.5.1.55, 4.1.2.16
   D-arabinose 5-phosphate + H2O + phosphoenolpyruvate <=> 8-phosphonato-3-deoxy-D-manno-oct-2-ulosonate(3-) + phosphate  (intracellular)
   Genes: CPS0B_0025

Genes: CPS0B_0641, CPS0B_0244, CPS0B_0848, CPS0B_0725, CPS0B_0659, CPS0B_0025, CPS0B_0524, CPS0B_0102, CPS0B_0104